Reactions with no subsystem in Zymomonas mobilis subsp. mobilis ATCC 29191
Subsystem of Path2Models BMID000000142373, a genome-scale metabolic model of Zymomonas mobilis subsp. mobilis ATCC 29191. It holds 18 reactions and 26 genes.

reaction | equation | compartment | EC | gene rule | PMID
succinate:acceptor oxidoreductase | AH2 + fumarate(2-) ⇌ succinate(2-) + an oxidized electron acceptor | intracellular | 1.3.99.1 | ZZ6_0698 or ZZ6_0699 | -
O3-acetyl-L-serine:thiosulfate 2-amino-2-carboxyethyltransferase (reducing, L-cysteine-forming) | H(+) + thioredoxin + trioxidosulfanidosulfate(1-) + O-acetyl-L-serine zwitterion ⇌ thioredoxin disulfide + acetate + L-cysteine zwitterion + HSO(3)(-) | intracellular | 2.5.1.47, 2.5.1.49, 4.2.99.8 | ZZ6_0472 or ZZ6_0539 | -
citrate oxaloacetate-lyase (forming acetate from the pro-S carboxymethyl group of citrate) | citrate ⇌ acetate + oxaloacetate | intracellular | 4.1.3.6 | ZZ6_0778 or ZZ6_1212 | -
methanol:hydrogen-peroxide oxidoreductase | 2 H2O + formaldehyde ⇌ methanol + hydrogen peroxide | intracellular | 1.11.1.21, 1.11.1.6, 1.11.1.7 | ZZ6_0382 | -
Cystathionine L-homocysteine-lyase (deaminating) | H2O + cystathionine ⇌ homocysteine zwitterion + NH4(+) + pyruvate | intracellular | 4.4.1.8 | ZZ6_0913 | -
2-Acetolactate pyruvate-lyase (carboxylating) | pyruvate + 2-Hydroxyethyl-ThPP ⇌ H(+) + 2-acetyllactate + Thiamine diphosphate | intracellular | 2.2.1.6 | ZZ6_0188 or ZZ6_0189 or ZZ6_0593 | -
pyruvate:NAD+ 2-oxidoreductase (CoA-acetylating) | CoA + pyruvate + NAD(+) ⇌ NADH(2-) + CO(2) + acetyl-CoA(4-) | intracellular | 1.2.1.-, 1.2.1.51, 1.2.4.1, 1.8.1.4, 2.3.1.12 | ZZ6_0755 or ZZ6_0757 or ZZ6_1506 or ZZ6_1507 or ZZ6_1533 | -
Acetyl-CoA:carbon-dioxide ligase (ADP-forming) | acetyl-CoA(4-) + Carboxybiotin-carboxyl-carrier protein ⇌ malonyl-CoA(5-) + Holo-[carboxylase] | intracellular | 6.4.1.2 | ZZ6_0549 or ZZ6_0550 or ZZ6_0672 or ZZ6_0687 | -
biotin-carboxyl-carrier-protein:carbon-dioxide ligase (ADP-forming) | ATP + bicarbonate + Holo-[carboxylase] ⇌ Carboxybiotin-carboxyl-carrier protein + ADP + phosphate | intracellular | 6.3.4.14 | ZZ6_0550 or ZZ6_0549 or ZZ6_0672 or ZZ6_0687 | -
2-Oxoglutarate dehydrogenase complex | CoA + 2-oxoglutarate + NAD(+) ⇌ NADH(2-) + CO(2) + succinyl-CoA(5-) | intracellular | 1.2.1.52, 1.2.4.2, 1.8.1.4, 2.3.1.61 | ZZ6_0755 | -
2-oxoglutarate:[dihydrolipoyllysine-residue succinyltransferase]-lipoyllysine 2-oxidoreductase (decarboxylating, acceptor-succinylating) | 2 H(+) + 2-oxoglutarate + Enzyme N6-(lipoyl)lysine ⇌ CO(2) + [Dihydrolipoyllysine-residue succinyltransferase] S-succinyldihydrolipoyllysine | intracellular | 1.2.4.2 | ZZ6_0755 | -
RXN-13158.c | NAD(+) + (2R,3S)-3-isopropylmalate(2-) ⇌ NADH(2-) + CO(2) + 4-methyl-2-oxopentanoate | intracellular | 1.1.1.85 | ZZ6_0602 | -
L-Histidinol:NAD+ oxidoreductase | 3 H(+) + 2 NADH(2-) + L-histidine zwitterion ⇌ L-histidinol(1+) + H2O + 2 NAD(+) | intracellular | 1.1.1.23 | ZZ6_1548 | -
citrate hydroxymutase | isocitrate(3-) ⇌ citrate | intracellular | 4.2.1.3 | ZZ6_0722 | -
3-isopropylmalate dehydratase | (2S)-2-isopropylmalate(2-) ⇌ (2R,3S)-3-isopropylmalate(2-) | intracellular | 4.2.1.33 | ZZ6_1101 or ZZ6_1100 | -
BIOMASS_REACTION | glycine + L-tyrosine zwitterion + L-aspartate(1-) + L-lysinium(1+) + L-threonine zwitterion + L-isoleucine zwitterion + L-leucine zwitterion + L-valine zwitterion + L-argininium(1+) + L-asparagine zwitterion + glutamate(1-) + L-glutamine zwitterion + L-proline + L-histidine zwitterion + L-alanine zwitterion + L-serine + L-cysteine zwitterion + L-methionine zwitterion + L-phenylalanine + L-tryptophan zwitterion + AMP + GMP(3-) + CMP + UMP(2-) + dAMP + dGMP(2-) + dCMP(2-) + dTMP + glycogen + ATP → ADP + phosphate + biomass | biomass | - | - | -
R07465 | 2-iminoacetate + C15815 + L-tyrosine zwitterion ⇌ 4-methyl-5-(2-phosphonatooxyethyl)thiazole(2-) | intracellular | - | ZZ6_0547 | -
R07464 | 4-methyl-5-(2-phosphonatooxyethyl)thiazole(2-) ⇌ C15815 + 1-deoxy-D-xylulose 5-phosphate(2-) + L-tyrosine zwitterion | intracellular | - | ZZ6_0547 | -

Genes: ZZ6_0698, ZZ6_0699, ZZ6_0778, ZZ6_1212, ZZ6_0550, ZZ6_0549, ZZ6_0672, ZZ6_0687, ZZ6_0472, ZZ6_0539, ZZ6_0188, ZZ6_0189, ZZ6_0593, ZZ6_0382, ZZ6_0547, ZZ6_0913, ZZ6_0722, ZZ6_0755, ZZ6_0757, ZZ6_1506, ZZ6_1507, ZZ6_1533, ZZ6_0602, ZZ6_1101, ZZ6_1100, ZZ6_1548